One subsystem of AGORA2 Prevotella denticola F0289, a genome-scale metabolic model of Prevotella denticola F0289, version 2.01: 12 reactions and 10 genes.
Reactions are grouped by the subsystem they have in other AGORA2 strains.

reaction | equation | compartment | EC | gene rule | PMID
adenylsuccinate lyase | N6-(1,2-Dicarboxyethyl)-AMP ⇌ AMP + Fumarate | cytoplasm | 4.3.2.2 | 767031.3.peg.253 | -
adenylosuccinate lyase | (S)-2-[5-Amino-1-(5-phospho-D-ribosyl)imidazole-4-carboxamido]succinate ⇌ 5-Amino-1-(5-Phospho-D-ribosyl)imidazole-4-carboxamide + Fumarate | cytoplasm | 4.3.2.2 | 767031.3.peg.253 | -
Phosphoribosylaminoimidazolecarboxamide Formyltransferase | 10-Formyltetrahydrofolate + 5-Amino-1-(5-Phospho-D-ribosyl)imidazole-4-carboxamide ⇌ 5-Formamido-1-(5-phospho-D-ribosyl)imidazole-4-carboxamide + 5,6,7,8-Tetrahydrofolate | cytoplasm | 2.1.2.3 | 767031.3.2121_12.peg | -
IMP Cyclohydrolase | H2O + IMP ⇌ 5-Formamido-1-(5-phospho-D-ribosyl)imidazole-4-carboxamide | cytoplasm | 2.1.2.3, 3.5.4.10 | 767031.3.2121_12.peg | -
Glutamine Phosphoribosyldiphosphate Amidotransferase | L-glutamine + H2O + 5-Phospho-alpha-D-ribose 1-diphosphate → L-glutamate + Diphosphate + 5-Phospho-beta-D-ribosylamine | cytoplasm | 2.4.2.14 | 767031.3.1375.peg | -
phosphoribosylglycinamide synthetase | ATP + Glycine + 5-Phospho-beta-D-ribosylamine → ADP + N1-(5-Phospho-D-ribosyl)glycinamide + H+ + phosphate | cytoplasm | 6.3.4.13 | 767031.3.1247.peg | -
phosphoribosylglycinamide formyltransferase, irreversible | 10-Formyltetrahydrofolate + N1-(5-Phospho-D-ribosyl)glycinamide → N2-Formyl-N1-(5-phospho-D-ribosyl)glycinamide + H+ + 5,6,7,8-Tetrahydrofolate | cytoplasm | 2.1.2.2 | 767031.3.1313_4.peg | -
Phosphoribosylformylglycinamidine Synthase | ATP + N2-Formyl-N1-(5-phospho-D-ribosyl)glycinamide + L-glutamine + H2O → ADP + 2-(Formamido)-N1-(5-phospho-D-ribosyl)acetamidine + L-glutamate + H+ + phosphate | cytoplasm | 6.3.5.3 | 767031.3.856_5_6.peg or 767031.3.856_5_6.peg | -
phosphoribosylaminoimidazole synthase | ATP + 2-(Formamido)-N1-(5-phospho-D-ribosyl)acetamidine → ADP + 5-amino-1-(5-phospho-D-ribosyl)imidazole + 2 H+ + phosphate | cytoplasm | 6.3.3.1 | 767031.3.2362_8.peg | -
Phosphoribosylaminoimidazole carboxylase | 5-amino-1-(5-phospho-D-ribosyl)imidazole + ATP + Bicarbonate → 5-amino-1-(5-phospho-D-ribosyl)imidazole-4-carboxylate + ADP + H+ + phosphate | cytoplasm | 4.1.1.21 | 767031.3.517_22.peg | -
phosphoribosylaminoimidazolesuccinocarboxamide synthase | 5-amino-1-(5-phospho-D-ribosyl)imidazole-4-carboxylate + L-aspartate + ATP → (S)-2-[5-Amino-1-(5-phospho-D-ribosyl)imidazole-4-carboxamido]succinate + ADP + H+ + phosphate | cytoplasm | 6.3.2.6 | 767031.3.107_10.peg | -
GAR transformylase-T | ATP + Formate + N1-(5-Phospho-D-ribosyl)glycinamide → ADP + N2-Formyl-N1-(5-phospho-D-ribosyl)glycinamide + H+ + phosphate | cytoplasm | 2.1.2.- | g.3366.peg.569 | -

Genes: 767031.3.peg.253, 767031.3.2121_12.peg, 767031.3.517_22.peg, 767031.3.1313_4.peg, g.3366.peg.569, 767031.3.1375.peg, 767031.3.1247.peg, 767031.3.2362_8.peg, 767031.3.107_10.peg, 767031.3.856_5_6.peg

Subsystem: Purine synthesis